AGORA2 Enterococcus faecium HM1073: Pyruvate metabolism
Organism: Enterococcus faecium HM1073
18 reactions and 20 genes.

- Acetaldehyde + CoA + NAD+ <=> Acetyl-CoA + H+ + NADH in the cytosol. acetaldehyde dehydrogenase (acetylating) (EC 1.2.1.10), encoded by SSI_RS04970.
- Acetyl-CoA + Carboxybiotin-carboxyl-carrier protein => Holocarboxylase (biotin covalent bound to Lys residue of apoC) + Malonyl-CoA in the cytosol. Acetyl-CoA:carbon-dioxide ligase (ADP-forming) (EC 6.4.1.2), encoded by SSI_RS11050 and SSI_RS11045.
- Acetyl-CoA + CO2 + Reduced ferredoxin <=> CoA + Oxidized ferredoxin + H+ + Pyruvate in the cytosol. Pyruvate-flavodoxin oxidoreductase (EC 1.2.7.-) (EC 1.2.7.1), encoded by SSI_RS15040.
- D-lactate + NAD+ <=> H+ + NADH + Pyruvate in the cytosol. D-Lactate Dehydrogenase (EC 1.1.1.28), encoded by SSI_RS18515 or SSI_RS12270.
- CoA + Pyruvate => Acetyl-CoA + Formate in the cytosol. pyruvate formate lyase (EC 2.3.1.54), encoded by SSI_RS12105 or (SSI_RS15460 or SSI_RS12110).
- Acetyl-CoA + phosphate <=> Acetyl phosphate + CoA in the cytosol. phosphotransacetylase (EC 2.3.1.8), encoded by SSI_RS17505.
- Acetate + ATP <=> Acetyl phosphate + ADP in the cytosol. acetate kinase (EC 2.7.2.1), encoded by SSI_RS08035.
- H+ + O2 + phosphate + Pyruvate => Acetyl phosphate + CO2 + Hydrogen peroxide in the cytosol. pyruvate oxidase (EC 1.2.3.3), encoded by SSI_RS04110.
- D-Glyceraldehyde + H+ + NADH <=> Glycerol + NAD+ in the cytosol. alcohol dehydrogenase (glycerol) (EC 1.1.1.1), encoded by SSI_RS04970.
- glycerone + Phosphoenolpyruvate => Dihydroxyacetone phosphate + Pyruvate in the cytosol. Dihydroxyacetone phosphotransferase (EC 2.7.1.121), encoded by SSI_RS05905 or SSI_RS05905 or SSI_RS05915 or SSI_RS05910.
- Dihydroxyacetone phosphate => methylglyoxal + phosphate in the cytosol. Methylglyoxal Synthase (EC 4.2.3.3), encoded by SSI_RS09435.
- Reduced glutathione + methylglyoxal => (R)-S-lactoylglutathionate(1-) in the cytosol. Lactoylglutathione Lyase (EC 4.4.1.5), encoded by SSI_RS17125.
- H2O + (R)-S-lactoylglutathionate(1-) => Reduced glutathione + H+ + D-lactate in the cytosol. Hydroxyacylglutathione Hydrolase (EC 3.1.2.6), encoded by SSI_RS12965.
- 2 Ferricytochrome c + D-lactate => 2 Ferrocytochrome C + 2 H+ + Pyruvate in the cytosol. D-Lactate dehydrogenase irreversible (EC 1.1.2.4, 1.1.2.5), encoded by SSI_RS12270 or SSI_RS18515.
- D-lactate + Ubiquinone-8 => Pyruvate + Ubiquinol-8 in the cytosol. D-lactate dehydrogenase (EC 1.1.2.4), encoded by SSI_RS12270 or SSI_RS18515.
- 2 Ferricytochrome c + L-lactate => 2 Ferrocytochrome C + 2 H+ + Pyruvate in the cytosol. L-Lactate dehydrogenase, irreversible, encoded by SSI_RS13555 or SSI_RS07455.
- L-lactate + Ubiquinone-8 => Pyruvate + Ubiquinol-8 in the cytosol. L-Lactate dehydrogenase (ubiquinone) (EC 1.1.2.3), encoded by SSI_RS13555 or SSI_RS07455.
- L-lactate + Menaquinone 8 => Menaquinol 8 + Pyruvate in the cytosol. L-Lactate dehydrogenase (menaquinone) (EC 1.1.2.3), encoded by SSI_RS13555 or SSI_RS07455.